peptido-conjugates in tissue regeneration biosynthesis in an organism or community that the file does not name
Subsystem of Mada106 (Talon-Jost/SynCom), a genome-scale metabolic model of an organism or community that the file does not name. It holds 12 reactions and 1 gene.

1. glutathione gamma-glutamylaminopeptidase, EC 3.4.19.13
   H2O + GSH => L-Glutamate + Cys-Gly  (cytosol)
   Genes: gnl_DSMZ_unitig_0_quiver_consensus_2013021_2011477
   KEGG R00494; MetaNetX MNXR100136

2. leukotriene-C4 hydrolase, EC 2.3.2.2
   H2O + Leukotriene C4 <=> L-Glutamate + LTD4  (cytosol)
   Genes: gnl_DSMZ_unitig_0_quiver_consensus_2013021_2011477
   KEGG R09875; MetaNetX MNXR113275

3. (5-Glutamyl)-peptide:amino-acid 5-glutamyltransferase, EC 2.3.2.2
   L-Glutamate + L-3-Cyanoalanine <=> H2O + gamma-Glutamyl-beta-cyanoalanine  (cytosol)
   Genes: gnl_DSMZ_unitig_0_quiver_consensus_2013021_2011477
   KEGG R03970; MetaNetX MNXR105361

4. gamma-glutamyltranspeptidase family protein, EC 2.3.2.2
   H+ + L-Glutamate + L-3-Cyanoalanine => H2O + CO2 + gamma-Glutamyl-3-aminopropiononitrile  (cytosol)
   Genes: gnl_DSMZ_unitig_0_quiver_consensus_2013021_2011477

5. gamma-Glutamyl-beta-aminopropiononitrile amidohydrolase, EC 2.3.2.2
   L-Glutamate + 3-Aminopropiononitrile <=> H2O + gamma-Glutamyl-3-aminopropiononitrile  (cytosol)
   Genes: gnl_DSMZ_unitig_0_quiver_consensus_2013021_2011477
   KEGG R03971; MetaNetX MNXR108560

6. (5-Glutamyl)-peptide:amino-acid 5-glutamyltransferase, EC 2.3.2.2
   Leukotriene C4 + Amino acid <=> LTD4 + 5-L-Glutamyl amino acid  (cytosol)
   Genes: gnl_DSMZ_unitig_0_quiver_consensus_2013021_2011477
   KEGG R03867; MetaNetX MNXR108487

7. (5-L-glutamyl)-peptide:amino-acid 5-glutamyltransferase, EC 2.3.2.2
   H+ + (5-L-Glutamyl)-peptide + Amino acid <=> Peptide + 5-L-Glutamyl amino acid  (cytosol)
   Genes: gnl_DSMZ_unitig_0_quiver_consensus_2013021_2011477
   KEGG R04159; MetaNetX MNXR108697

8. (5-L-glutamyl)-peptide:taurine 5-glutamyltransferase, EC 2.3.2.2
   H+ + Taurine + (5-L-Glutamyl)-peptide <=> 5-Glutamyl-taurine + Peptide  (cytosol)
   Genes: gnl_DSMZ_unitig_0_quiver_consensus_2013021_2011477
   KEGG R01687; MetaNetX MNXR107121

9. (5-L-glutamyl)-peptide:Se-Methylselenocysteine 5-glutamyltransferase, EC 2.3.2.2
   H+ + (5-L-Glutamyl)-peptide + Se-Methylselenocysteine <=> Peptide + 5-L-Glutamyl-Se-methylselenocysteine  (cytosol)
   Genes: gnl_DSMZ_unitig_0_quiver_consensus_2013021_2011477
   KEGG R04935; MetaNetX MNXR109232

10. glutathione:L-amino-acid 5-glutamyltransferase, EC 2.3.2.2
   GSH + L-Amino acid <=> Cys-Gly + (5-L-Glutamyl)-L-amino acid  (cytosol)
   Genes: gnl_DSMZ_unitig_0_quiver_consensus_2013021_2011477
   KEGG R01262; MetaNetX MNXR106892

11. gamma-glutamyltranspeptidase family protein, EC 2.3.2.2
   H2O + R-S-Glutathione => L-Glutamate + R-S-Alanylglycine  (cytosol)
   Genes: gnl_DSMZ_unitig_0_quiver_consensus_2013021_2011477

12. (5-Glutamyl)-peptide:amino-acid 5-glutamyltransferase, EC 2.3.2.2
   H2O + H+ + R-S-Glutathione => L-Glutamate + R-S-Cysteinylglycine  (cytosol)
   Genes: gnl_DSMZ_unitig_0_quiver_consensus_2013021_2011477
   KEGG R03916; MetaNetX MNXR108524